# Cardiolipin Biosynthesis CL(16:0/16:0/18:1(9Z)/22:6(4Z,7Z,10Z,13Z,16Z,19Z)) (SMP0027003, PW027880)

Organism: Homo sapiens
Category: Metabolite Pathway / Metabolic

## Steps
1. NADH + Dihydroxyacetone phosphate + Hydrogen Ion => NAD + Glycerol 3-phosphate; catalysed by Glycerol-3-phosphate dehydrogenase [NAD(+)], cytoplasmic (GPD1)
2. Palmityl-CoA + Glycerol 3-phosphate => Coenzyme A + LPA(16:0/0:0); catalysed by Glycerol-3-phosphate acyltransferase 1, mitochondrial (GPAM)
3. Palmityl-CoA + LPA(16:0/0:0) => Coenzyme A + PA(16:0/16:0); catalysed by 1-acyl-sn-glycerol-3-phosphate acyltransferase epsilon (AGPAT5)
4. Cytidine triphosphate + PA(16:0/16:0) => Pyrophosphate + CDP-DG(16:0/16:0); catalysed by Phosphatidate cytidylyltransferase 2 (CDS2); EC 2.7.7.41
5. Glycerol 3-phosphate + CDP-DG(16:0/16:0) => Cytidine monophosphate + PGP(16:0/16:0); catalysed by CDP-diacylglycerol--glycerol-3-phosphate 3-phosphatidyltransferase, mitochondrial (PGS1); EC 2.7.8.5
6. Water + PGP(16:0/16:0) => PG(16:0/16:0) + Phosphate; catalysed by Phosphatidylglycerophosphatase and protein-tyrosine phosphatase 1 (PTPMT1)
7. PG(16:0/16:0) + CDP-DG(18:1(9Z)/22:6(4Z,7Z,10Z,13Z,16Z,19Z)) => Cytidine monophosphate + CL(16:0/16:0/18:1(9Z)/22:6(4Z,7Z,10Z,13Z,16Z,19Z)); catalysed by Cardiolipin synthase (CRLS1)

## Linked pathways
Glycolysis via Dihydroxyacetone phosphate

## Proteins
Phosphatidate cytidylyltransferase 2 (CDS2, O95674); Cardiolipin synthase (CRLS1, Q9UJA2); CDP-diacylglycerol--glycerol-3-phosphate 3-phosphatidyltransferase, mitochondrial (PGS1, Q32NB8); Glycerol-3-phosphate acyltransferase 1, mitochondrial (GPAM, Q9HCL2); Glycerol-3-phosphate dehydrogenase [NAD(+)], cytoplasmic (GPD1, P21695); Phosphatidylglycerophosphatase and protein-tyrosine phosphatase 1 (PTPMT1, Q8WUK0); 1-acyl-sn-glycerol-3-phosphate acyltransferase epsilon (AGPAT5, Q9NUQ2)

## Metabolites
CDP-DG(16:0/16:0); CDP-DG(18:1(9Z)/22:6(4Z,7Z,10Z,13Z,16Z,19Z)); CL(16:0/16:0/18:1(9Z)/22:6(4Z,7Z,10Z,13Z,16Z,19Z)); Coenzyme A; Cytidine monophosphate; Cytidine triphosphate; Dihydroxyacetone phosphate; Glycerol 3-phosphate; Hydrogen Ion; LPA(16:0/0:0); NAD; NADH; PA(16:0/16:0); PG(16:0/16:0); PGP(16:0/16:0); Palmityl-CoA; Phosphate; Pyrophosphate; Water

## Summary
Cardiolipin (CL) is an important component of the inner mitochondrial membrane where it constitutes about 20% of the total lipid composition. It is essential for the optimal function of numerous enzymes that are involved in mitochondrial energy metabolism. (Wikipedia) Cardiolipin biosynthesis occurs mainly in the mitochondria, but there also exists an alternative synthesis route for CDP-diacylglycerol that takes place in the endoplasmic reticulum. This second route may supplement this pathway. All membrane-localized enzymes are coloured dark green in the image. First, dihydroxyacetone phosphate (or glycerone phosphate) from glycolysis is used by the cytosolic enzyme glycerol-3-phosphate dehydrogenase [NAD(+)] to synthesize sn-glycerol 3-phosphate. Second, the mitochondrial outer membrane enzyme glycerol-3-phosphate acyltransferase esterifies an acyl-group to the sn-1 position of sn-glycerol 3-phosphate to form 1-acyl-sn-glycerol 3-phosphate (lysophosphatidic acid or LPA). Third, the enzyme 1-acyl-sn-glycerol-3-phosphate acyltransferase converts LPA into phosphatidic acid (PA or 1,2-diacyl-sn-glycerol 3-phosphate) by esterifying an acyl-group to the sn-2 position of the glycerol backbone. PA is then transferred to the inner mitochondrial membrane to continue cardiolipin synthesis. Fourth, magnesium-dependent phosphatidate cytidylyltransferase catalyzes the conversion of PA into CDP-diacylglycerol. Fifth, CDP-diacylglycerol--glycerol-3-phosphate 3-phosphatidyltransferase synthesizes phosphatidylglycerophosphate (PGP). Sixth, phosphatidylglycerophosphatase and protein-tyrosine phosphatase dephosphorylates PGP to form phosphatidylglycerol (PG). Last, cardiolipin synthase catalyzes the synthesis of cardiolipin by transferring a phosphatidyl group from a second CDP-diacylglycerol to PG. It requires a divalent metal cation cofactor.

## References
PMID 16678169, PMID 21173190, PMID 22409430, PMID 18238778, PMID 16460752, PMID 24549054, PMID 7772607, PMID 14702039, PMID 17974005